KB1 (AGStecher/OMM12-Resource): indole-3-acetate biosynthesis VI (bacteria)
Organism: Enterococcus faecalis
3 reactions and 5 genes.

reaction | equation | compartment | EC | gene rule | PMID
rxn00483_c0: L-Tryptophan:2-oxoglutarate aminotransferase | 2-Oxoglutarate + L-Tryptophan <-> L-Glutamate + Indolepyruvate | cytosol | 2.6.1.1, 2.6.1.57, 2.6.1.27 | QQR11606_1 or QQR12316_1 or QQR12649_1 | -
rxn01947_c0: 5-Hydroxy-L-tryptophan:2-oxoglutarate aminotransferase | 2-Oxoglutarate + 5-Hydroxy-L-tryptophan <-> L-Glutamate + 5-Hydroxyindolepyruvate | cytosol | 2.6.1.1, 2.6.1.57, 2.6.1.27 | QQR11606_1 or QQR12316_1 or QQR12649_1 | -
rxn01450_c0: 3-(indol-3-yl)pyruvate carboxy-lyase [(2-indol-3-yl)acetaldehyde-forming] | H+ + Indolepyruvate -> CO2 + Indoleacetaldehyde | cytosol | 4.1.1.43 | QQR12055_1 or QQR12272_1 | -